A KEGG organism pathway
Organism: Sphingobium sp. RAC03 (Prokaryotes > Bacteria > Alphaproteobacteria > Sphingobium) (part 1 of 2)
The steps and any description are KEGG's general ones. This genome's genes are matched to them by orthology.

Reaction sequence 1
(1) Cob(II)yrinate a,c diamide => Adenosyl cobyrinate a,c diamide. 2 ATP + 2 Cob(II)yrinate a,c diamide + [Reduced NADPH---hemoprotein reductase] <=> 2 Triphosphate + 2 Adenosyl cobyrinate a,c diamide + [Oxidized NADPH---hemoprotein reductase] (R12184, EC 2.5.1.17). Catalysed by cob(I)alamin adenosyltransferase: BSY17_1903; cob(I)alamin adenosyltransferase: cobO (BSY17_3599).
(2) Adenosyl cobyrinate a,c diamide => Adenosyl cobyrinate hexaamide. Adenosyl cobyrinate a,c diamide + 4 L-Glutamine + 4 ATP + 4 H2O <=> Adenosyl cobyrinate hexaamide + 4 L-Glutamate + 4 Orthophosphate + 4 ADP (R05225, EC 6.3.5.10). Catalysed by adenosylcobyric acid synthase: cobQ (BSY17_2902).
(3) Adenosyl cobyrinate hexaamide => Adenosyl cobinamide. ATP + Adenosyl cobyrinate hexaamide + (R)-1-Aminopropan-2-ol <=> ADP + Orthophosphate + Adenosyl cobinamide (R07302, EC 6.3.1.10). Catalysed by cobalamin biosynthesis protein CobC: BSY17_1670; adenosylcobinamide-phosphate synthase: cobD (BSY17_1669).
(4) Adenosyl cobinamide => Adenosyl cobinamide phosphate. Adenosyl cobinamide + ATP <=> Adenosyl cobinamide phosphate + ADP (R05221, EC 2.7.1.156). Catalysed by adenosylcobinamide kinase / adenosylcobinamide-phosphate guanylyltransferase: BSY17_1668. Alternatively: Adenosyl cobinamide + GTP <=> Adenosyl cobinamide phosphate + GDP (R06558, EC 2.7.1.156). Catalysed by adenosylcobinamide kinase / adenosylcobinamide-phosphate guanylyltransferase: BSY17_1668.
- Alternative to steps 3-4: Adenosyl cobyrinate hexaamide => Adenosyl cobinamide phosphate. Adenosyl cobyrinate hexaamide + D-1-Aminopropan-2-ol O-phosphate + ATP <=> Adenosyl cobinamide phosphate + ADP + Orthophosphate (R06529, EC 6.3.1.10). Catalysed by cobalamin biosynthesis protein CobC: BSY17_1670; adenosylcobinamide-phosphate synthase: cobD.
(5) Adenosyl cobinamide phosphate => Adenosine-GDP-cobinamide. Adenosyl cobinamide phosphate + GTP <=> Adenosine-GDP-cobinamide + Diphosphate (R05222, EC 2.7.7.62). Catalysed by adenosylcobinamide kinase / adenosylcobinamide-phosphate guanylyltransferase: BSY17_1668.
(6) New starting compound: Dimethylbenzimidazole => N1-(5-Phospho-alpha-D-ribosyl)-5,6-dimethylbenzimidazole. Nicotinate D-ribonucleotide + Dimethylbenzimidazole <=> Nicotinate + N1-(5-Phospho-alpha-D-ribosyl)-5,6-dimethylbenzimidazole + H+ (R04148, EC 2.4.2.21). Catalysed by nicotinate-nucleotide--dimethylbenzimidazole phosphoribosyltransferase: cobT (BSY17_1673).
(7) N1-(5-Phospho-alpha-D-ribosyl)-5,6-dimethylbenzimidazole => alpha-Ribazole. N1-(5-Phospho-alpha-D-ribosyl)-5,6-dimethylbenzimidazole + H2O <=> alpha-Ribazole + Orthophosphate (R04594, EC 3.1.3.73). Catalysed by alpha-ribazole phosphatase: BSY17_1672.
(8) Adenosine-GDP-cobinamide + alpha-Ribazole => Cobamide coenzyme. Cobamide coenzyme + GMP <=> Adenosine-GDP-cobinamide + alpha-Ribazole (R05223, EC 2.7.8.26). Catalysed by adenosylcobinamide-GDP ribazoletransferase: cobS (BSY17_1671).

Reaction sequence 2
(1) UMP <=> UDP. ATP + UMP <=> ADP + UDP (R00158, EC 2.7.4.22). Catalysed by uridylate kinase: pyrH (BSY17_2426).
(2) UDP <=> UTP. ATP + UDP <=> ADP + UTP (R00156, EC 2.7.4.6). Catalysed by nucleoside-diphosphate kinase: BSY17_2008.
(3) UTP => CTP. ATP + UTP + Ammonia <=> ADP + Orthophosphate + CTP (R00571, EC 6.3.4.2). Catalysed by CTP synthase: pyrG (BSY17_344). Alternatively: ATP + UTP + L-Glutamine + H2O <=> ADP + Orthophosphate + CTP + L-Glutamate (R00573, EC 6.3.4.2). Catalysed by CTP synthase: pyrG.
(4) CTP <=> CDP. ATP + CDP <=> ADP + CTP (R00570, EC 2.7.4.6). Catalysed by nucleoside-diphosphate kinase: BSY17_2008.

Reaction sequence 3
(1) L-Aspartate => Iminoaspartate. L-Aspartate + Oxygen <=> Iminoaspartate + Hydrogen peroxide (R00481, EC 1.4.3.16). Catalysed by L-aspartate oxidase: nadB (BSY17_1034).
(2) Iminoaspartate => Quinolinate. Quinolinate + 2 H2O + Orthophosphate <=> Iminoaspartate + Glycerone phosphate (R04292, EC 2.5.1.72). Catalysed by quinolinate synthase: nadA (BSY17_2170).
(3) Quinolinate => Nicotinate D-ribonucleotide. Nicotinate D-ribonucleotide + Diphosphate + CO2 <=> Quinolinate + 5-Phospho-alpha-D-ribose 1-diphosphate (R03348, EC 2.4.2.19). Catalysed by nicotinate-nucleotide pyrophosphorylase (carboxylating): nadC (BSY17_2172), nadC (BSY17_4181).
(4) Nicotinate D-ribonucleotide => Deamino-NAD+. ATP + Nicotinate D-ribonucleotide <=> Diphosphate + Deamino-NAD+ (R03005, EC 2.7.7.18). Catalysed by nicotinate-nucleotide adenylyltransferase: BSY17_1309.
(5) Deamino-NAD+ => NAD+. ATP + Deamino-NAD+ + Ammonia <=> AMP + Diphosphate + NAD+ (R00189, EC 6.3.1.5). Catalysed by NAD+ synthase: nadE (BSY17_1679).

Reaction sequence 4
(1) Pantothenate => D-4'-Phosphopantothenate. ATP + Pantothenate <=> ADP + D-4'-Phosphopantothenate (R03018, EC 2.7.1.33). Catalysed by type III pantothenate kinase: coaX (BSY17_152).
(2) D-4'-Phosphopantothenate => (R)-4'-Phosphopantothenoyl-L-cysteine. CTP + D-4'-Phosphopantothenate + L-Cysteine <=> CMP + Diphosphate + (R)-4'-Phosphopantothenoyl-L-cysteine (R04231, EC 6.3.2.5). Catalysed by phosphopantothenoylcysteine decarboxylase / phosphopantothenate---cysteine ligase: coaBC (BSY17_770).
(3) (R)-4'-Phosphopantothenoyl-L-cysteine => Pantetheine 4'-phosphate. (R)-4'-Phosphopantothenoyl-L-cysteine <=> Pantetheine 4'-phosphate + CO2 (R03269, EC 4.1.1.36). Catalysed by phosphopantothenoylcysteine decarboxylase / phosphopantothenate---cysteine ligase: coaBC.
(4) Pantetheine 4'-phosphate => Dephospho-CoA. ATP + Pantetheine 4'-phosphate <=> Diphosphate + Dephospho-CoA (R03035, EC 2.7.7.3). Catalysed by pantetheine-phosphate adenylyltransferase: coaD (BSY17_2766).
(5) Dephospho-CoA => CoA. ATP + Dephospho-CoA <=> ADP + CoA (R00130, EC 2.7.1.24). Catalysed by dephospho-CoA kinase: coaE (BSY17_1439).

Reaction sequence 5
(1) Pimeloyl-[acyl-carrier protein] => 8-Amino-7-oxononanoate. Pimeloyl-[acyl-carrier protein] + L-Alanine <=> 8-Amino-7-oxononanoate + Acyl-carrier protein + CO2 (R10124, EC 2.3.1.47). Catalysed by 8-amino-7-oxononanoate synthase: BSY17_1724, BSY17_2314.
(2) New starting compound: Pimeloyl-CoA => 8-Amino-7-oxononanoate. Pimeloyl-CoA + L-Alanine <=> 8-Amino-7-oxononanoate + CoA + CO2 (R03210, EC 2.3.1.47). Catalysed by 8-amino-7-oxononanoate synthase: BSY17_1724, BSY17_2314.
(3) 8-Amino-7-oxononanoate => 7,8-Diaminononanoate. S-Adenosyl-L-methionine + 8-Amino-7-oxononanoate <=> S-Adenosyl-4-methylthio-2-oxobutanoate + 7,8-Diaminononanoate (R03231, EC 2.6.1.62). Catalysed by adenosylmethionine---8-amino-7-oxononanoate aminotransferase: bioA (BSY17_1730).
(4) 7,8-Diaminononanoate => Dethiobiotin. ATP + 7,8-Diaminononanoate + CO2 <=> ADP + Orthophosphate + Dethiobiotin (R03182, EC 6.3.3.3). Catalysed by dethiobiotin synthetase: bioD (BSY17_1725).
(5) Dethiobiotin => Biotin. Dethiobiotin + Sulfur donor + 2 S-Adenosyl-L-methionine + 2 e- + 2 H+ <=> Biotin + 2 L-Methionine + 2 5'-Deoxyadenosine (R01078, EC 2.8.1.6). Catalysed by biotin synthase: bioB (BSY17_265).

Reaction sequence 6
(1) GTP => (8S)-3',8-Cyclo-7,8-dihydroguanosine 5'-triphosphate. GTP + S-Adenosyl-L-methionine + Reduced acceptor <=> (8S)-3',8-Cyclo-7,8-dihydroguanosine 5'-triphosphate + 5'-Deoxyadenosine + L-Methionine + Acceptor (R09394, EC 4.1.99.22). Catalysed by GTP 3',8-cyclase: moaA (BSY17_528).
(2) (8S)-3',8-Cyclo-7,8-dihydroguanosine 5'-triphosphate => Precursor Z. (8S)-3',8-Cyclo-7,8-dihydroguanosine 5'-triphosphate + H2O <=> Precursor Z + Diphosphate (R11372, EC 4.6.1.17). Catalysed by cyclic pyranopterin monophosphate synthase: moaC (BSY17_3043).
(3) Precursor Z => Molybdopterin. Precursor Z + 2 Thiocarboxy-[sulfur-carrier protein] <=> Molybdopterin + 2 Sulfur-carrier protein (R09395, EC 2.8.1.12). Catalysed by molybdopterin synthase catalytic subunit: BSY17_2852.
(4) Molybdopterin => Adenylated molybdopterin. ATP + Molybdopterin <=> Diphosphate + Adenylated molybdopterin (R09726, EC 2.7.7.75). Catalysed by molybdopterin adenylyltransferase: moaB (BSY17_237).
(5) Adenylated molybdopterin => Molybdoenzyme molybdenum cofactor. Adenylated molybdopterin + Molybdate <=> Molybdoenzyme molybdenum cofactor + AMP + H2O (R09735, EC 2.10.1.1). Catalysed by molybdopterin molybdotransferase: BSY17_3044.

Reaction sequence 7
(1) IMP => N6-(1,2-Dicarboxyethyl)-AMP. GTP + IMP + L-Aspartate <=> GDP + Orthophosphate + N6-(1,2-Dicarboxyethyl)-AMP (R01135, EC 6.3.4.4). Catalysed by adenylosuccinate synthase: purA (BSY17_1653).
(2) N6-(1,2-Dicarboxyethyl)-AMP => AMP. N6-(1,2-Dicarboxyethyl)-AMP <=> Fumarate + AMP (R01083, EC 4.3.2.2). Catalysed by adenylosuccinate lyase: purB (BSY17_2835).
(3) AMP => ADP. ATP + AMP <=> 2 ADP (R00127, EC 2.7.4.3). Catalysed by adenylate kinase: BSY17_1266.
(4) ADP => ATP. ATP + NDP <=> ADP + Nucleoside triphosphate (R00331, EC 2.7.4.6). Catalysed by nucleoside-diphosphate kinase: BSY17_2008.

Reaction sequence 8
(1) Octanoyl-[acp] => [Lipoyl-carrier protein E2]-N6-octanoyl-L-lysine. Octanoyl-[acp] + Lipoyl-carrier protein E2 <=> [Lipoyl-carrier protein E2]-N6-octanoyl-L-lysine + Acyl-carrier protein (R12427, EC 2.3.1.181). Catalysed by lipoyl(octanoyl) transferase: lipB (BSY17_814).
(2) [Lipoyl-carrier protein E2]-N6-octanoyl-L-lysine => Enzyme N6-(dihydrolipoyl)lysine. [Lipoyl-carrier protein E2]-N6-octanoyl-L-lysine + [Fe-S] cluster scaffold protein carrying a [4Fe-4S]2+ cluster + 2 S-Adenosyl-L-methionine + 2 Reduced [2Fe-2S] ferredoxin + 8 H+ <=> Enzyme N6-(dihydrolipoyl)lysine + [Fe-S] cluster scaffold protein + 2 Hydrogen sulfide + 4 Fe2+ + 2 L-Methionine + 2 5'-Deoxyadenosine + 2 Oxidized [2Fe-2S] ferredoxin (R12423, EC 2.8.1.8). Catalysed by lipoyl synthase: lipA (BSY17_3014).
(3) From the substrate of step 1: Octanoyl-[acp] => [Glycine cleavage system H]-N6-octanoyl-L-lysine. Octanoyl-[acp] + Glycine cleavage system H <=> [Glycine cleavage system H]-N6-octanoyl-L-lysine + Acyl-carrier protein (R12428, EC 2.3.1.181). Catalysed by lipoyl(octanoyl) transferase: lipB.
(4) [Glycine cleavage system H]-N6-octanoyl-L-lysine => Dihydrolipoylprotein. [Glycine cleavage system H]-N6-octanoyl-L-lysine + [Fe-S] cluster scaffold protein carrying a [4Fe-4S]2+ cluster + 2 S-Adenosyl-L-methionine + 2 Reduced [2Fe-2S] ferredoxin + 8 H+ <=> Dihydrolipoylprotein + [Fe-S] cluster scaffold protein + 2 Hydrogen sulfide + 4 Fe2+ + 2 L-Methionine + 2 5'-Deoxyadenosine + 2 Oxidized [2Fe-2S] ferredoxin (R12424, EC 2.8.1.8). Catalysed by lipoyl synthase: lipA.

Reaction sequence 9
(1) L-Glutamate => gamma-L-Glutamyl-L-cysteine. ATP + L-Glutamate + L-Cysteine <=> ADP + Orthophosphate + gamma-L-Glutamyl-L-cysteine (R00894, EC 6.3.2.2). Catalysed by glutamate---cysteine ligase: BSY17_1488.
(2) gamma-L-Glutamyl-L-cysteine => Glutathione. ATP + gamma-L-Glutamyl-L-cysteine + Glycine <=> ADP + Orthophosphate + Glutathione (R00497, EC 6.3.2.3). Catalysed by glutathione synthase: gshB (BSY17_2165).

Reaction sequence 10 (genes listed for only part of it)
(1) L-Glutamate => L-Glutamyl-tRNA(Glu). tRNA(Glu) + L-Glutamate + ATP <=> L-Glutamyl-tRNA(Glu) + Diphosphate + AMP (R05578, EC 6.1.1.17). Catalysed by glutamyl-tRNA synthetase: gltX (BSY17_1680), gltX (BSY17_3047).
(2) L-Glutamyl-tRNA(Glu) => (S)-4-Amino-5-oxopentanoate. Reaction R04109. No gene is listed for this step.
(3) (S)-4-Amino-5-oxopentanoate => 5-Aminolevulinate. Reaction R02272. No gene is listed for this step.
(4) 5-Aminolevulinate => Porphobilinogen. 2 5-Aminolevulinate <=> Porphobilinogen + 2 H2O (R00036, EC 4.2.1.24). Catalysed by porphobilinogen synthase: BSY17_2455.
(5) Porphobilinogen => Hydroxymethylbilane. 4 Porphobilinogen + H2O <=> Hydroxymethylbilane + 4 Ammonia (R00084, EC 2.5.1.61). Catalysed by hydroxymethylbilane synthase: hemC (BSY17_1687).
(6) Hydroxymethylbilane => Uroporphyrinogen III. Hydroxymethylbilane <=> Uroporphyrinogen III + H2O (R03165, EC 4.2.1.75). Catalysed by uroporphyrinogen-III synthase: BSY17_1686.
(7) Uroporphyrinogen III => Coproporphyrinogen III. Uroporphyrinogen III <=> Coproporphyrinogen III + 4 CO2 (R03197, EC 4.1.1.37). Catalysed by uroporphyrinogen decarboxylase: hemE (BSY17_1443).
(8) Coproporphyrinogen III => Protoporphyrinogen IX. Coproporphyrinogen III + Oxygen <=> Protoporphyrinogen IX + 2 CO2 + 2 H2O (R03220, EC 1.3.3.3). Catalysed by coproporphyrinogen III oxidase: BSY17_811. Alternatively: Coproporphyrinogen III + 2 S-Adenosyl-L-methionine <=> Protoporphyrinogen IX + 2 CO2 + 2 L-Methionine + 2 5'-Deoxyadenosine (R06895, EC 1.3.98.3). Catalysed by oxygen-independent coproporphyrinogen III oxidase: hemN (BSY17_794).
(9) Protoporphyrinogen IX => Protoporphyrin. Protoporphyrinogen IX + 3 Acceptor <=> Protoporphyrin + 3 Reduced acceptor (R12605, EC 1.3.99.-). Catalysed by protoporphyrinogen IX oxidase: BSY17_1444.
(10) Protoporphyrin => Heme. Protoporphyrin + Fe2+ <=> Heme + 2 H+ (R00310, EC 4.98.1.1). Catalysed by protoporphyrin/coproporphyrin ferrochelatase: hemH (BSY17_644).

Reaction sequence 11 (genes listed for only part of it)
(1) Malonyl-[acyl-carrier protein] => Malonyl-[acp] methyl ester. S-Adenosyl-L-methionine + Malonyl-[acyl-carrier protein] <=> S-Adenosyl-L-homocysteine + Malonyl-[acp] methyl ester (R09543, EC 2.1.1.197). Catalysed by malonyl-CoA O-methyltransferase: BSY17_2450.
(2) Malonyl-[acp] methyl ester => 3-Ketoglutaryl-[acp] methyl ester. Malonyl-[acp] methyl ester + Malonyl-[acyl-carrier protein] <=> 3-Ketoglutaryl-[acp] methyl ester + CO2 + Acyl-carrier protein (R10115, EC 2.3.1.179). Catalysed by 3-oxoacyl-[acyl-carrier-protein] synthase II: fabF (BSY17_2753).
(3) 3-Ketoglutaryl-[acp] methyl ester => 3-Hydroxyglutaryl-[acp] methyl ester. 3-Ketoglutaryl-[acp] methyl ester + NADPH + H+ <=> 3-Hydroxyglutaryl-[acp] methyl ester + NADP+ (R10116, EC 1.1.1.100). Catalysed by 3-oxoacyl-[acyl-carrier protein] reductase: BSY17_2025, fabG (BSY17_2731), BSY17_3906.
(4) 3-Hydroxyglutaryl-[acp] methyl ester => Enoylglutaryl-[acp] methyl ester. 3-Hydroxyglutaryl-[acp] methyl ester <=> Enoylglutaryl-[acp] methyl ester + H2O (R10117, EC 4.2.1.59). Catalysed by 3-hydroxyacyl-[acyl-carrier-protein] dehydratase: fabZ (BSY17_2434).
(5) Enoylglutaryl-[acp] methyl ester => Glutaryl-[acp] methyl ester. Enoylglutaryl-[acp] methyl ester + NADPH + H+ <=> Glutaryl-[acp] methyl ester + NADP+ (R10118, EC 1.3.1.10). Catalysed by enoyl-[acyl-carrier protein] reductase I: BSY17_1775.
(6) Glutaryl-[acp] methyl ester => 3-Ketopimeloyl-[acp] methyl ester. Glutaryl-[acp] methyl ester + Malonyl-[acyl-carrier protein] <=> 3-Ketopimeloyl-[acp] methyl ester + CO2 + Acyl-carrier protein (R10119, EC 2.3.1.179). Catalysed by 3-oxoacyl-[acyl-carrier-protein] synthase II: fabF.
(7) 3-Ketopimeloyl-[acp] methyl ester => 3-Hydroxypimeloyl-[acp] methyl ester. 3-Ketopimeloyl-[acp] methyl ester + NADPH + H+ <=> 3-Hydroxypimeloyl-[acp] methyl ester + NADP+ (R10120, EC 1.1.1.100). Catalysed by 3-oxoacyl-[acyl-carrier protein] reductase: BSY17_2025, fabG, BSY17_3906.
(8) 3-Hydroxypimeloyl-[acp] methyl ester => Enoylpimeloyl-[acp] methyl ester. 3-Hydroxypimeloyl-[acp] methyl ester <=> Enoylpimeloyl-[acp] methyl ester + H2O (R10121, EC 4.2.1.59). Catalysed by 3-hydroxyacyl-[acyl-carrier-protein] dehydratase: fabZ.
(9) Enoylpimeloyl-[acp] methyl ester => Pimeloyl-[acyl-carrier protein] methyl ester. Enoylpimeloyl-[acp] methyl ester + NADPH + H+ <=> Pimeloyl-[acyl-carrier protein] methyl ester + NADP+ (R10122, EC 1.3.1.10). Catalysed by enoyl-[acyl-carrier protein] reductase I: BSY17_1775.
(10) Pimeloyl-[acyl-carrier protein] methyl ester => Pimeloyl-[acyl-carrier protein]. Reaction R09725. No gene is listed for this step.

Reaction sequence 12 (genes listed for only part of it)
(1) GTP => 2,5-Diamino-6-(5-phospho-D-ribosylamino)pyrimidin-4(3H)-one. GTP + 4 H2O <=> Formate + 2,5-Diamino-6-(5-phospho-D-ribosylamino)pyrimidin-4(3H)-one + 2 Orthophosphate (R00425, EC 3.5.4.25). Catalysed by GTP cyclohydrolase II: ribA (BSY17_1459); 3,4-dihydroxy 2-butanone 4-phosphate synthase / GTP cyclohydrolase II: ribB (BSY17_1144).
(2) 2,5-Diamino-6-(5-phospho-D-ribosylamino)pyrimidin-4(3H)-one => 5-Amino-6-(5'-phosphoribosylamino)uracil. 2,5-Diamino-6-(5-phospho-D-ribosylamino)pyrimidin-4(3H)-one + H2O <=> 5-Amino-6-(5'-phosphoribosylamino)uracil + Ammonia (R03459, EC 3.5.4.26). Catalysed by diaminohydroxyphosphoribosylaminopyrimidine deaminase / 5-amino-6-(5-phosphoribosylamino)uracil reductase: ribD (BSY17_1146).
(3) 5-Amino-6-(5'-phosphoribosylamino)uracil => 5-Amino-6-(5'-phospho-D-ribitylamino)uracil. 5-Amino-6-(5'-phospho-D-ribitylamino)uracil + NADP+ <=> 5-Amino-6-(5'-phosphoribosylamino)uracil + NADPH + H+ (R03458, EC 1.1.1.193). Catalysed by diaminohydroxyphosphoribosylaminopyrimidine deaminase / 5-amino-6-(5-phosphoribosylamino)uracil reductase: ribD.
(4) 5-Amino-6-(5'-phospho-D-ribitylamino)uracil => 5-Amino-6-(1-D-ribitylamino)uracil. Reaction R07280. No gene is listed for this step.
(5) New starting compound: D-Ribulose 5-phosphate => L-3,4-Dihydroxybutan-2-one 4-phosphate. D-Ribulose 5-phosphate <=> L-3,4-Dihydroxybutan-2-one 4-phosphate + Formate (R07281, EC 4.1.99.12). Catalysed by 3,4-dihydroxy 2-butanone 4-phosphate synthase / GTP cyclohydrolase II: ribB.
(6) 5-Amino-6-(1-D-ribitylamino)uracil + L-3,4-Dihydroxybutan-2-one 4-phosphate => 6,7-Dimethyl-8-(D-ribityl)lumazine. 5-Amino-6-(1-D-ribitylamino)uracil + L-3,4-Dihydroxybutan-2-one 4-phosphate <=> 6,7-Dimethyl-8-(D-ribityl)lumazine + 2 H2O + Orthophosphate (R04457, EC 2.5.1.78). Catalysed by 6,7-dimethyl-8-ribityllumazine synthase: ribH (BSY17_1143).
(7) 6,7-Dimethyl-8-(D-ribityl)lumazine => Riboflavin. 2 6,7-Dimethyl-8-(D-ribityl)lumazine <=> Riboflavin + 5-Amino-6-(1-D-ribitylamino)uracil (R00066, EC 2.5.1.9). Catalysed by riboflavin synthase: ribE (BSY17_1145).
(8) Riboflavin => FMN. ATP + Riboflavin <=> ADP + FMN (R00549, EC 2.7.1.26). Catalysed by riboflavin kinase / FMN adenylyltransferase: ribF (BSY17_374).
(9) FMN => FAD. ATP + FMN <=> Diphosphate + FAD (R00161, EC 2.7.7.2). Catalysed by riboflavin kinase / FMN adenylyltransferase: ribF.

Reaction sequence 13
(1) L-Glutamine => Carbamoyl phosphate. 2 ATP + L-Glutamine + HCO3- + H2O <=> 2 ADP + Orthophosphate + L-Glutamate + Carbamoyl phosphate (R00575, EC 6.3.5.5). Catalysed by carbamoyl-phosphate synthase large subunit: carB (BSY17_406); carbamoyl-phosphate synthase small subunit: carA (BSY17_410).
(2) Carbamoyl phosphate => N-Carbamoyl-L-aspartate. Carbamoyl phosphate + L-Aspartate <=> Orthophosphate + N-Carbamoyl-L-aspartate (R01397, EC 2.1.3.2). Catalysed by aspartate carbamoyltransferase catalytic subunit: pyrB (BSY17_2353).
(3) N-Carbamoyl-L-aspartate => (S)-Dihydroorotate. (S)-Dihydroorotate + H2O <=> N-Carbamoyl-L-aspartate (R01993, EC 3.5.2.3). Catalysed by dihydroorotase: pyrC (BSY17_1082), BSY17_2352.
(4) (S)-Dihydroorotate => Orotate. (S)-Dihydroorotate + Quinone <=> Orotate + Hydroquinone (R01868, EC 1.3.5.2). Catalysed by dihydroorotate dehydrogenase: pyrD (BSY17_1765).
(5) Orotate + 5-Phospho-alpha-D-ribose 1-diphosphate => Orotidine 5'-phosphate. Orotidine 5'-phosphate + Diphosphate <=> Orotate + 5-Phospho-alpha-D-ribose 1-diphosphate (R01870, EC 2.4.2.10). Catalysed by orotate phosphoribosyltransferase: pyrE (BSY17_1631).

This pathway is Biosynthesis of cofactors - Sphingobium sp. RAC03.
KEGG pathway sphr01240
Class: Pathway map
